Purine metabolism in Verminephrobacter eiseniae EF01-2
Subsystem of KBase model GCF_000015565.1, a genome-scale metabolic model of Verminephrobacter eiseniae EF01-2. It holds 47 reactions and 42 genes.
The model file names no subsystems; reactions are grouped by the subsystem or pathway that their identifiers have in BiGG, VMH, KEGG or MetaCyc, so a group may be only a fragment of its pathway.

- H2O + NAD + HYXN <-> NADH + H+ + XAN in the cytosol. hypoxanthine:NAD+ oxidoreductase (EC 1.17.1.4), encoded by xdhB or xdhA or xdhA. KEGG R01768.
- H2O + NAD + XAN -> NADH + H+ + Urate in the cytosol. xanthine:NAD+ oxidoreductase (EC 1.1.1.204, 1.17.1.4), encoded by xdhB and xdhA. KEGG R02103.
- H2O + Guanosine 3',5'-bis(diphosphate) -> PPi + GDP in the cytosol. guanosine-3',5'-bis(diphosphate) 3'-diphosphohydrolase (EC 3.1.7.2), encoded by VEIS_RS20435. KEGG R00336.
- ATP + AMP + H+ <-> 2 ADP in the cytosol. ATP:AMP phosphotransferase (EC 2.7.4.3), encoded by adk. KEGG R00127.
- H2O + AMP <-> ribose-5-phosphate + Adenine in the cytosol. AMP phosphoribohydrolase (EC 3.2.2.4), encoded by VEIS_RS05670. KEGG R00182.
- H+ + 5'-Phosphoribosyl-4-carboxy-5-aminoimidazole -> CO2 + AIR in the cytosol. 1-(5-Phospho-D-ribosyl)-5-amino-4-imidazolecarboxylate carboxy-lyase (EC 4.1.1.21), encoded by (purE and VEIS_RS07525) or VEIS_RS07525 or purE. KEGG R04209.
- ATP + 5'-Phosphoribosylformylglycinamidine <-> ADP + Phosphate + H+ + AIR in the cytosol. 2-(Formamido)-N1-(5-phosphoribosyl)acetamidine cyclo-ligase (ADP-forming) (EC 6.3.3.1), encoded by purM. KEGG R04208.
- H2O + dGMP -> Phosphate + Deoxyguanosine in the cytosol. 2'-Deoxyguanosine 5'-monophosphate phosphohydrolase (EC 3.1.3.5), encoded by VEIS_RS07940. KEGG R01968.
- NADP + Ureidoglycolate <-> NADPH + H+ + Oxalurate in the cytosol. (S)-Ureidoglycolate:NADP+ oxidoreductase (EC 1.1.1.154), encoded by VEIS_RS04355. KEGG R02936.
- NAD + Ureidoglycolate <-> NADH + H+ + Oxalurate in the cytosol. (S)-Ureidoglycolate:NAD+ oxidoreductase (EC 1.1.1.154, 1.1.1.350), encoded by VEIS_RS04355. KEGG R02935.
- 5-Hydroxy-2-oxo-4-ureido-2,5-dihydro-1H-imidazole-5-carboxylate -> CO2 + (R)-Allantoin in the cytosol. rxn04457, no gene assigned. KEGG R06605.
- H2O + L-Glutamine + PRPP -> PPi + L-Glutamate + H+ + 5-Phosphoribosylamine in the cytosol. 5-phosphoribosylamine:diphosphate phospho-alpha-D-ribosyltransferase (glutamate-amidating) (EC 2.4.2.14), encoded by purF. KEGG R01072.
- ATP + Glycine + 5-Phosphoribosylamine -> ADP + Phosphate + H+ + GAR in the cytosol. 5-Phospho-D-ribosylamine:glycine ligase (ADP-forming) (EC 6.3.4.13), encoded by purD. KEGG R04144.
- 10-Formyltetrahydrofolate + GAR <-> H+ + Tetrahydrofolate + N-Formyl-GAR in the cytosol. 10-Formyltetrahydrofolate:5'-phosphoribosylglycinamide formyltransferase (EC 2.1.2.2), encoded by purN. KEGG R04325.
- 10-Formyltetrahydrofolate + AICAR <-> Tetrahydrofolate + FAICAR in the cytosol. 10-Formyltetrahydrofolate:5'-phosphoribosyl-5-amino-4-imidazolecarboxamide formyltransferase (EC 2.1.2.3), encoded by VEIS_RS08370 and purH. KEGG R04560.
- H2O + IMP <-> FAICAR in the cytosol. IMP 1,2-hydrolase (decyclizing) (EC 2.1.2.3, 3.5.4.10), encoded by VEIS_RS08370 and purH. KEGG R01127.
- H2O + ATP + L-Glutamine + N-Formyl-GAR -> ADP + Phosphate + L-Glutamate + H+ + 5'-Phosphoribosylformylglycinamidine in the cytosol. 5'-Phosphoribosylformylglycinamide:L-glutamine amido-ligase (ADP-forming) (EC 6.3.5.3), encoded by purL. KEGG R04463.
- ATP + GDP <-> ADP + GTP in the cytosol. ATP:GDP phosphotransferase (EC 2.7.4.6), encoded by ndk. KEGG R00330.
- H2O + AMP -> Phosphate + Adenosine in the cytosol. Adenosine 5'-monophosphate phosphohydrolase (EC 3.1.3.5), encoded by VEIS_RS07940. KEGG R00183.
- H2O + H+ + Adenosine -> NH3 + Inosine in the cytosol. Adenosine aminohydrolase (EC 3.5.4.4), encoded by add and VEIS_RS05330. KEGG R01560.
- H2O + AppppA -> 2 ADP in the cytosol. P1,P4-bis(5'-adenosyl)-tetraphosphate nucleotidebisphosphohydrolase (EC 3.6.1.41), encoded by VEIS_RS06550. KEGG R00125.
- ATP + H+ + dGMP <-> ADP + dGDP in the cytosol. ATP:(d)GMP phosphotransferase (EC 2.7.4.12, 2.7.4.8), encoded by phnN and gmk. KEGG R02090.
- ATP + dGDP <-> ADP + dGTP in the cytosol. ATP:dGDP phosphotransferase (EC 2.7.4.6), encoded by ndk. KEGG R01857.
- ATP + L-Aspartate + 5'-Phosphoribosyl-4-carboxy-5-aminoimidazole -> ADP + Phosphate + H+ + SAICAR in the cytosol. 1-(5-Phosphoribosyl)-5-amino-4-carboxyimidazole:L-aspartate ligase (ADP-forming) (EC 6.3.2.6), encoded by VEIS_RS07545. KEGG R04591.
- SAICAR <-> H+ + Fumarate + AICAR in the cytosol. 1-(5'-Phosphoribosyl)-5-amino-4-(N-succinocarboxamide)-imidazole AMP-lyase (EC 4.3.2.2), encoded by purB. KEGG R04559.
- Adenylosuccinate <-> AMP + Fumarate in the cytosol. N6-(1,2-dicarboxyethyl)AMP AMP-lyase (fumarate-forming) (EC 4.3.2.2), encoded by purB. KEGG R01083.
- ATP + IDP <-> ADP + ITP in the cytosol. ATP:IDP phosphotransferase (EC 2.7.4.6), encoded by ndk. KEGG R00722.
- H2O + ADPribose -> AMP + 2 H+ + ribose-5-phosphate in the cytosol. ADPribose ribophosphohydrolase (EC 3.6.1.-, 3.6.1.13, 3.6.1.21), encoded by VEIS_RS23485. KEGG R01054_C00117xC03736.
- ADP + trdrd -> H2O + dADP + trdox in the cytosol. 2'-Deoxyadenosine 5'-diphosphate:oxidized-thioredoxin 2'-oxidoreductase (EC 1.17.4.1), encoded by VEIS_RS07280 or VEIS_RS07285. KEGG R02017.
- ATP + H+ + dAMP <-> ADP + dADP in the cytosol. ATP:dAMP phosphotransferase (EC 2.7.4.11, 2.7.4.3), encoded by adk. KEGG R01547.
- ATP + dADP <-> ADP + dATP in the cytosol. ATP:dADP phosphotransferase (EC 2.7.4.6), encoded by ndk. KEGG R01137.
- ATP + Sulfate <-> PPi + APS in the cytosol. ATP:sulfate adenylyltransferase (EC 2.7.7.4), encoded by cysD or VEIS_RS20935. KEGG R00529.
- ATP + GTP <-> AMP + 2 H+ + Guanosine 5'-triphosphate,3'-diphosphate in the cytosol. ATP:GTP 3'-diphosphotransferase (EC 2.7.6.5), encoded by VEIS_RS21110 or VEIS_RS20435. KEGG R00429.
- ATP -> PPi + H+ + cAMP in the cytosol. ATP diphosphate-lyase (cyclizing; 3',5'-cyclic-AMP-forming) (EC 4.6.1.1), encoded by VEIS_RS11430 or VEIS_RS11430. KEGG R00089.
- H2O + 2 H+ + Urea -> CO2 + 2 NH3 in the cytosol. Urea amidohydrolase (EC 3.5.1.5), encoded by (ureC and VEIS_RS08415 and VEIS_RS08425) or (ureG and ureE and VEIS_RS06775 and VEIS_RS08400). KEGG R00131.
- H2O + dAMP -> Phosphate + Deoxyadenosine in the cytosol. 2'-Deoxyadenosine 5'-monophosphate phosphohydrolase (EC 3.1.3.5), encoded by VEIS_RS07940. KEGG R02088.
- H2O + H+ + Deoxyadenosine -> NH3 + Deoxyinosine in the cytosol. Deoxyadenosine aminohydrolase (EC 3.5.4.4), encoded by add and VEIS_RS05330. KEGG R02556.
- GDP + trdrd -> H2O + dGDP + trdox in the cytosol. 2'-Deoxyguanosine 5'-diphosphate:oxidized-thioredoxin 2'-oxidoreductase (EC 1.17.4.1), encoded by VEIS_RS07280 or VEIS_RS07285. KEGG R02019.
- H2O + H+ + Guanine -> NH3 + XAN in the cytosol. Guanine aminohydrolase (EC 3.5.4.3), encoded by guaD. KEGG R01676.
- NADPH + 2 H+ + GMP -> NADP + NH3 + IMP in the cytosol. inosine-5'-phosphate:NADP+ oxidoreductase (aminating) (EC 1.6.6.8, 1.7.1.7), encoded by VEIS_RS08265. KEGG R01134.
- GTP + L-Aspartate + IMP -> Phosphate + GDP + 2 H+ + Adenylosuccinate in the cytosol. IMP:L-aspartate ligase (GDP-forming) (EC 6.3.4.4), encoded by VEIS_RS15380. KEGG R01135.
- H2O + IMP -> Phosphate + Inosine in the cytosol. Inosine 5'-monophosphate phosphohydrolase (EC 3.1.3.5, 3.1.3.99), encoded by VEIS_RS07940. KEGG R01126.
- H2O + NAD + IMP <-> NADH + H+ + XMP in the cytosol. IMP:NAD+ oxidoreductase (EC 1.1.1.205), encoded by guaB. KEGG R01130.
- H2O + XMP -> Phosphate + Xanthosine in the cytosol. Xanthosine 5'-phosphate phosphohydrolase (EC 3.1.3.5), encoded by VEIS_RS07940. KEGG R02719.
- H2O + ATP + L-Glutamine + XMP -> PPi + AMP + L-Glutamate + 3 H+ + GMP in the cytosol. Xanthosine-5'-phosphate:L-glutamine amido-ligase (AMP-forming) (EC 6.3.5.2), no gene assigned. KEGG R01231.
- H2O + GMP -> Phosphate + Guanosine in the cytosol. Guanosine 5'-monophosphate phosphohydrolase (EC 3.1.3.5), encoded by VEIS_RS07940. KEGG R01227.
- ATP + H+ + GMP <-> ADP + GDP in the cytosol. ATP:GMP phosphotransferase (EC 2.7.4.8), encoded by phnN and gmk. KEGG R00332.

Genes: purB, xdhB, xdhA, VEIS_RS20435, VEIS_RS08265, adk, VEIS_RS07940, VEIS_RS05670, purE, VEIS_RS07525, VEIS_RS04355, purF, ndk, VEIS_RS15380, VEIS_RS06550, phnN, gmk, VEIS_RS07545, VEIS_RS08370, purH, VEIS_RS23485, purD, VEIS_RS07280, VEIS_RS07285, cysD, VEIS_RS20935, VEIS_RS21110, VEIS_RS11430, ureC, VEIS_RS08415, VEIS_RS08425, ureG, ureE, VEIS_RS06775, VEIS_RS08400, purM, guaB, purL, guaD, purN, add, VEIS_RS05330